A KEGG organism pathway
Organism: Brevundimonas sp. 'scallop' (Prokaryotes > Bacteria > Alphaproteobacteria > Brevundimonas)
Derived from the reference map by orthology, which does not show that the pathway is active here.

Reaction sequence 1
Step 1: Oxaloacetate + Acetyl-CoA => Citrate. Citrate + CoA <=> Acetyl-CoA + H2O + Oxaloacetate (R00351, EC 2.3.3.1). Catalysed by citrate synthase: gltA (E4341_08715).
Step 2: Citrate => Isocitrate. Citrate <=> cis-Aconitate + H2O (R01325, EC 4.2.1.3). Catalysed by aconitate hydratase: acnA (E4341_02645). Then: Isocitrate <=> cis-Aconitate + H2O (R01900, EC 4.2.1.3). Catalysed by aconitate hydratase: acnA. Alternatively: Citrate <=> Isocitrate (R01324, EC 4.2.1.3). Catalysed by aconitate hydratase: acnA.
Step 3: Isocitrate => 2-Oxoglutarate. Isocitrate + NADP+ <=> Oxalosuccinate + NADPH + H+ (R01899, EC 1.1.1.42). Catalysed by isocitrate dehydrogenase: E4341_02005. Then: Oxalosuccinate <=> 2-Oxoglutarate + CO2 (R00268, EC 1.1.1.42). Catalysed by isocitrate dehydrogenase: E4341_02005. Alternatively: Isocitrate + NADP+ <=> 2-Oxoglutarate + CO2 + NADPH + H+ (R00267, EC 1.1.1.42). Catalysed by isocitrate dehydrogenase: E4341_02005.

Reaction sequence 2
Step 1: L-Glutamate => N-Acetyl-L-glutamate. Acetyl-CoA + L-Glutamate <=> CoA + N-Acetyl-L-glutamate (R00259, EC 2.3.1.1). Catalysed by glutamate N-acetyltransferase / amino-acid N-acetyltransferase: argJ (E4341_01860).
Step 2: N-Acetyl-L-glutamate => N-Acetyl-L-glutamate 5-phosphate. ATP + N-Acetyl-L-glutamate <=> ADP + N-Acetyl-L-glutamate 5-phosphate (R02649, EC 2.7.2.8). Catalysed by acetylglutamate kinase: argB (E4341_02425).
Step 3: N-Acetyl-L-glutamate 5-phosphate => N-Acetyl-L-glutamate 5-semialdehyde. N-Acetyl-L-glutamate 5-semialdehyde + Orthophosphate + NADP+ <=> N-Acetyl-L-glutamate 5-phosphate + NADPH + H+ (R03443, EC 1.2.1.38). Catalysed by N-acetyl-gamma-glutamyl-phosphate reductase: argC (E4341_08995).
Step 4: N-Acetyl-L-glutamate 5-semialdehyde => N-Acetylornithine. N-Acetylornithine + 2-Oxoglutarate <=> N-Acetyl-L-glutamate 5-semialdehyde + L-Glutamate (R02283, EC 2.6.1.11). Catalysed by acetylornithine/N-succinyldiaminopimelate aminotransferase: E4341_03480.
Step 5: N-Acetylornithine => L-Ornithine. N-Acetylornithine + L-Glutamate <=> L-Ornithine + N-Acetyl-L-glutamate (R02282, EC 2.3.1.35). Catalysed by glutamate N-acetyltransferase / amino-acid N-acetyltransferase: argJ.

Reaction sequence 3
Step 1: 3-Methyl-2-oxobutanoic acid + Acetyl-CoA => alpha-Isopropylmalate. alpha-Isopropylmalate + CoA <=> Acetyl-CoA + 3-Methyl-2-oxobutanoic acid + H2O (R01213, EC 2.3.3.13). Catalysed by 2-isopropylmalate synthase: E4341_05010.
Step 2: alpha-Isopropylmalate => (2R,3S)-3-Isopropylmalate. alpha-Isopropylmalate <=> 2-Isopropylmaleate + H2O (R03968, EC 4.2.1.33). Catalysed by 3-isopropylmalate/(R)-2-methylmalate dehydratase large subunit: leuC (E4341_05015); 3-isopropylmalate/(R)-2-methylmalate dehydratase small subunit: leuD (E4341_05020). Then: (2R,3S)-3-Isopropylmalate <=> 2-Isopropylmaleate + H2O (R04001, EC 4.2.1.33). Catalysed by 3-isopropylmalate/(R)-2-methylmalate dehydratase large subunit: leuC; 3-isopropylmalate/(R)-2-methylmalate dehydratase small subunit: leuD.
Step 3: (2R,3S)-3-Isopropylmalate => 4-Methyl-2-oxopentanoate. (2R,3S)-3-Isopropylmalate + NAD+ <=> (2S)-2-Isopropyl-3-oxosuccinate + NADH + H+ (R04426, EC 1.1.1.85). Catalysed by 3-isopropylmalate dehydrogenase: leuB (E4341_05025). Then: 4-Methyl-2-oxopentanoate + CO2 <=> (2S)-2-Isopropyl-3-oxosuccinate (R01652). Non-enzymatic.

Reaction sequence 4
Step 1: Pyruvate => (S)-2-Acetolactate. (S)-2-Acetolactate + CO2 <=> 2 Pyruvate (R00226, EC 2.2.1.6). Catalysed by acetolactate synthase I/II/III large subunit: E4341_05000.
Step 2: (S)-2-Acetolactate <=> 3-Hydroxy-3-methyl-2-oxobutanoic acid (R05071, EC 1.1.1.86). Catalysed by ketol-acid reductoisomerase: ilvC (E4341_04995), ilvC (E4341_09475).
Step 3: 3-Hydroxy-3-methyl-2-oxobutanoic acid => (R)-2,3-Dihydroxy-3-methylbutanoate. (R)-2,3-Dihydroxy-3-methylbutanoate + NADP+ <=> 3-Hydroxy-3-methyl-2-oxobutanoic acid + NADPH + H+ (R04440, EC 1.1.1.86). Catalysed by ketol-acid reductoisomerase: ilvC.
  Alternative to steps 2-3: (S)-2-Acetolactate => (R)-2,3-Dihydroxy-3-methylbutanoate. (R)-2,3-Dihydroxy-3-methylbutanoate + NADP+ <=> (S)-2-Acetolactate + NADPH + H+ (R04439, EC 1.1.1.86). Catalysed by ketol-acid reductoisomerase: ilvC.
Step 4: (R)-2,3-Dihydroxy-3-methylbutanoate => 3-Methyl-2-oxobutanoic acid. (R)-2,3-Dihydroxy-3-methylbutanoate <=> 3-Methyl-2-oxobutanoic acid + H2O (R04441, EC 4.2.1.9). Catalysed by dihydroxy-acid dehydratase: E4341_04990.
Step 5: 3-Methyl-2-oxobutanoic acid <=> L-Valine. L-Valine + 2-Oxoglutarate <=> 3-Methyl-2-oxobutanoic acid + L-Glutamate (R01214, EC 2.6.1.42). Catalysed by branched-chain amino acid aminotransferase: E4341_05200.
Step 6: New starting compound: 2-Oxobutanoate => (S)-2-Aceto-2-hydroxybutanoate. Pyruvate + 2-Oxobutanoate <=> (S)-2-Aceto-2-hydroxybutanoate + CO2 (R08648, EC 2.2.1.6). Catalysed by acetolactate synthase I/II/III large subunit: E4341_05000.
Step 7: (S)-2-Aceto-2-hydroxybutanoate <=> (R)-3-Hydroxy-3-methyl-2-oxopentanoate (R05069, EC 1.1.1.86). Catalysed by ketol-acid reductoisomerase: ilvC.
Step 8: (R)-3-Hydroxy-3-methyl-2-oxopentanoate => (R)-2,3-Dihydroxy-3-methylpentanoate. (R)-2,3-Dihydroxy-3-methylpentanoate + NADP+ <=> (R)-3-Hydroxy-3-methyl-2-oxopentanoate + NADPH + H+ (R05068, EC 1.1.1.86). Catalysed by ketol-acid reductoisomerase: ilvC.
Step 9: (R)-2,3-Dihydroxy-3-methylpentanoate => (S)-3-Methyl-2-oxopentanoic acid. (R)-2,3-Dihydroxy-3-methylpentanoate <=> (S)-3-Methyl-2-oxopentanoic acid + H2O (R05070, EC 4.2.1.9). Catalysed by dihydroxy-acid dehydratase: E4341_04990.
Step 10: (S)-3-Methyl-2-oxopentanoic acid <=> L-Isoleucine. L-Isoleucine + 2-Oxoglutarate <=> (S)-3-Methyl-2-oxopentanoic acid + L-Glutamate (R02199, EC 2.6.1.42). Catalysed by branched-chain amino acid aminotransferase: E4341_05200.

Reaction sequence 5 (genes listed for only part of it)
Step 1: Pyruvate => (R)-2-Methylmalate. Reaction R07399. No gene is listed for this step.
Step 2: (R)-2-Methylmalate => 2-Methylmaleate. (R)-2-Methylmalate <=> 2-Methylmaleate + H2O (R03896, EC 4.2.1.35). Catalysed by 3-isopropylmalate/(R)-2-methylmalate dehydratase large subunit: leuC; 3-isopropylmalate/(R)-2-methylmalate dehydratase small subunit: leuD.
Step 3: 2-Methylmaleate => D-erythro-3-Methylmalate. 2-Methylmaleate + H2O <=> D-erythro-3-Methylmalate (R03898, EC 4.2.1.35). Catalysed by 3-isopropylmalate/(R)-2-methylmalate dehydratase large subunit: leuC; 3-isopropylmalate/(R)-2-methylmalate dehydratase small subunit: leuD.
Step 4: D-erythro-3-Methylmalate => 2-Oxobutanoate. 2-Oxobutanoate + CO2 + NADH + H+ <=> D-erythro-3-Methylmalate + NAD+ (R00994, EC 1.1.1.85). Catalysed by 3-isopropylmalate dehydrogenase: leuB.

Further reactions
  L-Aspartate => 4-Phospho-L-aspartate. ATP + L-Aspartate <=> ADP + 4-Phospho-L-aspartate (R00480, EC 2.7.2.4). Catalysed by aspartate kinase: E4341_00935.
  4-Phospho-L-aspartate => L-Aspartate 4-semialdehyde. L-Aspartate 4-semialdehyde + Orthophosphate + NADP+ <=> 4-Phospho-L-aspartate + NADPH + H+ (R02291, EC 1.2.1.11). Catalysed by aspartate-semialdehyde dehydrogenase: E4341_02720, E4341_03065.
  Links 2-Oxoglutarate + L-Phenylalanine and L-Glutamate + Phenylpyruvate. L-Phenylalanine + 2-Oxoglutarate <=> Phenylpyruvate + L-Glutamate (R00694, EC 2.6.1.1). Catalysed by aspartate aminotransferase: E4341_09875.
  Links 2-Oxoglutarate + L-Tyrosine and L-Glutamate + 3-(4-Hydroxyphenyl)pyruvate. L-Tyrosine + 2-Oxoglutarate <=> 3-(4-Hydroxyphenyl)pyruvate + L-Glutamate (R00734, EC 2.6.1.1). Catalysed by aspartate aminotransferase: E4341_09875.
  2-Oxoglutarate => Succinyl-CoA. 2-Oxoglutarate + CoA + NAD+ <=> Succinyl-CoA + CO2 + NADH + H+ (R08549, EC 1.2.1.105). Catalysed by 2-oxoglutarate dehydrogenase E1 component: E4341_01000; dihydrolipoyl dehydrogenase: lpdA (E4341_02215), lpdA (E4341_03290), lpdA (E4341_09605), lpdA (E4341_11235); 2-oxoglutarate dehydrogenase E2 component (dihydrolipoamide succinyltransferase): odhB (E4341_00995).
  2-Oxoadipate => Glutaryl-CoA. 2-Oxoadipate + CoA + NAD+ <=> Glutaryl-CoA + CO2 + NADH + H+ (R01933, EC 1.2.1.-). Catalysed by dihydrolipoyl dehydrogenase: lpdA; 2-oxoglutarate dehydrogenase E2 component (dihydrolipoamide succinyltransferase): odhB.
  Pyruvate => Acetyl-CoA. Pyruvate + CoA + NAD+ <=> Acetyl-CoA + CO2 + NADH + H+ (R00209, EC 1.2.1.104). Catalysed by pyruvate dehydrogenase E1 component subunit alpha: pdhA (E4341_09630); pyruvate dehydrogenase E1 component subunit beta: E4341_09625; dihydrolipoyl dehydrogenase: lpdA; pyruvate dehydrogenase E2 component (dihydrolipoyllysine-residue acetyltransferase): E4341_09615.
  3-Methyl-2-oxobutanoic acid => 2-Methylpropanoyl-CoA. 3-Methyl-2-oxobutanoic acid + CoA + NAD+ <=> 2-Methylpropanoyl-CoA + CO2 + NADH + H+ (R01210, EC 1.2.1.25). Catalysed by 2-oxoisovalerate dehydrogenase E1 component subunit alpha: E4341_02195; 2-oxoisovalerate dehydrogenase E1 component subunit beta: E4341_02200; dihydrolipoyl dehydrogenase: lpdA; 2-oxoisovalerate dehydrogenase E2 component (dihydrolipoyl transacylase): E4341_02205.
  2-Oxobutanoate <=> (S)-2-Aminobutanoate. (S)-2-Aminobutanoate + 2-Oxoglutarate <=> 2-Oxobutanoate + L-Glutamate (R10991, EC 2.6.1.42). Catalysed by branched-chain amino acid aminotransferase: E4341_05200.
  (S)-3-Methyl-2-oxopentanoic acid => (S)-2-Methylbutanoyl-CoA. (S)-3-Methyl-2-oxopentanoic acid + CoA + NAD+ <=> (S)-2-Methylbutanoyl-CoA + CO2 + NADH + H+ (R03171, EC 1.2.1.25). Catalysed by 2-oxoisovalerate dehydrogenase E1 component subunit alpha: E4341_02195; 2-oxoisovalerate dehydrogenase E1 component subunit beta: E4341_02200; dihydrolipoyl dehydrogenase: lpdA; 2-oxoisovalerate dehydrogenase E2 component (dihydrolipoyl transacylase): E4341_02205.
  Oxaloacetate <=> L-Aspartate. L-Aspartate + 2-Oxoglutarate <=> Oxaloacetate + L-Glutamate (R00355, EC 2.6.1.1). Catalysed by aspartate aminotransferase: E4341_09875.
  alpha-Isopropylmalate => (2R,3S)-3-Isopropylmalate. (2R,3S)-3-Isopropylmalate <=> alpha-Isopropylmalate (R10170, EC 4.2.1.33). Catalysed by 3-isopropylmalate/(R)-2-methylmalate dehydratase large subunit: leuC; 3-isopropylmalate/(R)-2-methylmalate dehydratase small subunit: leuD.
  (2R,3S)-3-Isopropylmalate => 4-Methyl-2-oxopentanoate. (2R,3S)-3-Isopropylmalate + NAD+ <=> 4-Methyl-2-oxopentanoate + CO2 + NADH + H+ (R10052, EC 1.1.1.85). Catalysed by 3-isopropylmalate dehydrogenase: leuB.
  4-Methyl-2-oxopentanoate <=> L-Leucine. L-Leucine + 2-Oxoglutarate <=> 4-Methyl-2-oxopentanoate + L-Glutamate (R01090, EC 2.6.1.42). Catalysed by branched-chain amino acid aminotransferase: E4341_05200.
  4-Methyl-2-oxopentanoate => 3-Methylbutanoyl-CoA. 4-Methyl-2-oxopentanoate + CoA + NAD+ <=> 3-Methylbutanoyl-CoA + CO2 + NADH + H+ (R01651, EC 1.2.1.25). Catalysed by 2-oxoisovalerate dehydrogenase E1 component subunit alpha: E4341_02195; 2-oxoisovalerate dehydrogenase E1 component subunit beta: E4341_02200; dihydrolipoyl dehydrogenase: lpdA; 2-oxoisovalerate dehydrogenase E2 component (dihydrolipoyl transacylase): E4341_02205.
  2-(2'-Methylthio)ethylmalic acid <=> 3-(2'-Methylthio)ethylmalic acid (R08620, EC 4.2.1.170). Catalysed by 3-isopropylmalate/(R)-2-methylmalate dehydratase large subunit: leuC.
  Links 2-Oxo-5-methylthiopentanoic acid and Homomethionine. 2-Oxo-5-methylthiopentanoic acid + L-Amino acid <=> Homomethionine + 2-Oxo acid (R08622, EC 2.6.1.-). Catalysed by branched-chain amino acid aminotransferase: E4341_05200.
  2-(3'-Methylthio)propylmalic acid <=> 3-(3'-Methylthio)propylmalic acid (R08624, EC 4.2.1.170). Catalysed by 3-isopropylmalate/(R)-2-methylmalate dehydratase large subunit: leuC.
  Links 2-Oxo-6-methylthiohexanoic acid and Dihomomethionine. 2-Oxo-6-methylthiohexanoic acid + L-Amino acid <=> Dihomomethionine + 2-Oxo acid (R08626, EC 2.6.1.-). Catalysed by branched-chain amino acid aminotransferase: E4341_05200.
  2-(4'-Methylthio)butylmalic acid <=> 3-(4'-Methylthio)butylmalic acid (R08628, EC 4.2.1.170). Catalysed by 3-isopropylmalate/(R)-2-methylmalate dehydratase large subunit: leuC.
  2-(5'-Methylthio)pentylmalic acid <=> 3-(5'-Methylthio)pentylmalic acid (R08634, EC 4.2.1.170). Catalysed by 3-isopropylmalate/(R)-2-methylmalate dehydratase large subunit: leuC.
  2-(6'-Methylthio)hexylmalic acid <=> 3-(6'-Methylthio)hexylmalic acid (R08641, EC 4.2.1.170). Catalysed by 3-isopropylmalate/(R)-2-methylmalate dehydratase large subunit: leuC.
  2-(7'-Methylthio)heptylmalic acid <=> 3-(7'-Methylthio)heptylmalic acid (R08645, EC 4.2.1.170). Catalysed by 3-isopropylmalate/(R)-2-methylmalate dehydratase large subunit: leuC.

This pathway is 2-Oxocarboxylic acid metabolism - Brevundimonas sp. 'scallop'.
KEGG pathway bres01210
Class: Pathway map

2-Oxocarboxylic acids, also called 2-oxo acids and alpha-keto acids, are the most elementary set of metabolites that includes pyruvate (2-oxopropanoate), 2-oxobutanoate, oxaloacetate (2-oxosuccinate) and 2-oxoglutarate. This diagram illustrates the architecture of chain extension and modification reaction modules for 2-oxocarboxylic acids. The chain extension module RM001 is a tricarboxylic pathway where acetyl-CoA derived carbon is used to extend the chain length by one. The chain modification modules RM002 (including RM032) and RM033, together with a reductive amination step (RC00006 or RC00036), generate basic and branched-chain amino acids, respectively. The modification module RM030 is used in the biosynthesis of glucosinolates, a class of plant secondary metabolites, for conversion to oxime followed by addition of thio-glucose moiety. Furthermore, the chain extension from 2-oxoadipate to 2-oxosuberate is followed by coenzyme B biosynthesis in methonogenic archaea.

Modules complete in this genome
  Ornithine biosynthesis, glutamate => ornithine (M00028)
  Citrate cycle, first carbon oxidation, oxaloacetate => 2-oxoglutarate (M00010)
  Citrate cycle, second carbon oxidation, 2-oxoglutarate => oxaloacetate (M00011)
  Leucine biosynthesis, 2-oxoisovalerate => 2-oxoisocaproate (M00432)
  Pyruvate oxidation, pyruvate => acetyl-CoA (M00307)

Related pathways
  Citrate cycle (TCA cycle); Arginine biosynthesis; Alanine, aspartate and glutamate metabolism; Glycine, serine and threonine metabolism; Cysteine and methionine metabolism; Valine, leucine and isoleucine biosynthesis; Lysine biosynthesis; Lysine degradation; Pyruvate metabolism; Propanoate metabolism; Methane metabolism
